A KEGG organism pathway
Organism: Bacillus cereus E33L (Prokaryotes > Bacteria > Bacilli > Bacillus)
Derived from the reference map by orthology, which does not show that the pathway is active here.

## Reaction sequence 1
(1) L-Methionine => S-Adenosyl-L-methionine. Orthophosphate + Diphosphate + S-Adenosyl-L-methionine <=> ATP + L-Methionine + H2O (R00177, EC 2.5.1.6). Catalysed by S-adenosylmethionine synthetase: metK (BCE33L4517).
(2) S-Adenosyl-L-methionine => S-Adenosylmethioninamine. S-Adenosyl-L-methionine + H+ <=> S-Adenosylmethioninamine + CO2 (R00178, EC 4.1.1.50). Catalysed by S-adenosylmethionine decarboxylase: speD (BCE33L4323), speD (BCE33L4906).
(3) S-Adenosylmethioninamine => 5'-Methylthioadenosine. S-Adenosylmethioninamine + Putrescine <=> 5'-Methylthioadenosine + Spermidine (R01920, EC 2.5.1.16). Catalysed by spermidine synthase: speE (BCE33L4905), speE (BCE33L5067).
(4) 5'-Methylthioadenosine => 5-Methylthio-D-ribose. 5'-Methylthioadenosine + H2O <=> Adenine + 5-Methylthio-D-ribose (R01401, EC 3.2.2.9). Catalysed by adenosylhomocysteine nucleosidase: pfs (BCE33L2305), BCE33L2594, BCE33L2595, mtnA (BCE33L4118).
(5) 5-Methylthio-D-ribose => S-Methyl-5-thio-D-ribose 1-phosphate. ATP + 5-Methylthio-D-ribose <=> ADP + S-Methyl-5-thio-D-ribose 1-phosphate (R04143, EC 2.7.1.100). Catalysed by 5-methylthioribose kinase: mtrK (BCE33L0318), mtnK (BCE33L3790).
- Alternative to steps 4-5: 5'-Methylthioadenosine => S-Methyl-5-thio-D-ribose 1-phosphate. 5'-Methylthioadenosine + Orthophosphate <=> Adenine + S-Methyl-5-thio-D-ribose 1-phosphate (R01402, EC 2.4.2.28). Catalysed by purine-nucleoside/S-methyl-5'-thioadenosine phosphorylase / adenosine deaminase: BCE33L3660.
(6) S-Methyl-5-thio-D-ribose 1-phosphate <=> S-Methyl-5-thio-D-ribulose 1-phosphate (R04420, EC 5.3.1.23). Catalysed by methylthioribose-1-phosphate isomerase: BCE33L0319, BCE33L3789.
(7) S-Methyl-5-thio-D-ribulose 1-phosphate => 2,3-Diketo-5-methylthiopentyl-1-phosphate. S-Methyl-5-thio-D-ribulose 1-phosphate <=> 2,3-Diketo-5-methylthiopentyl-1-phosphate + H2O (R07392, EC 4.2.1.109). Catalysed by methylthioribulose-1-phosphate dehydratase: conserved hypothetical protein (BCE33L1223), BCE33L3795.
(8) 2,3-Diketo-5-methylthiopentyl-1-phosphate <=> 2-Hydroxy-3-keto-5-methylthiopentenyl-1-phosphate (R07393, EC 5.3.2.5). Catalysed by 2,3-diketo-5-methylthiopentyl-1-phosphate enolase: rbcL (BCE33L3793).
(9) 2-Hydroxy-3-keto-5-methylthiopentenyl-1-phosphate => 1,2-Dihydroxy-5-(methylthio)pent-1-en-3-one. 2-Hydroxy-3-keto-5-methylthiopentenyl-1-phosphate + H2O <=> 1,2-Dihydroxy-5-(methylthio)pent-1-en-3-one + Orthophosphate (R07394, EC 3.1.3.87). Catalysed by 2-hydroxy-3-keto-5-methylthiopentenyl-1-phosphate phosphatase: BCE33L3794.
(10) 1,2-Dihydroxy-5-(methylthio)pent-1-en-3-one => 4-Methylthio-2-oxobutanoic acid. 1,2-Dihydroxy-5-(methylthio)pent-1-en-3-one + Oxygen <=> 4-Methylthio-2-oxobutanoic acid + Formate (R07364, EC 1.13.11.54). Catalysed by 1,2-dihydroxy-3-keto-5-methylthiopentene dioxygenase: BCE33L3796.
(11) 4-Methylthio-2-oxobutanoic acid <=> L-Methionine. L-Glutamine + 4-Methylthio-2-oxobutanoic acid <=> 2-Oxoglutaramate + L-Methionine (R12507, EC 2.6.1.117). Catalysed by L-glutamine---4-(methylsulfanyl)-2-oxobutanoate aminotransferase: BCE33L3791.

## Reaction sequence 2 (genes listed for only part of it)
(1) L-Aspartate => 4-Phospho-L-aspartate. ATP + L-Aspartate <=> ADP + 4-Phospho-L-aspartate (R00480, EC 2.7.2.4). Catalysed by aspartate kinase: dapG (BCE33L1623), dapG (BCE33L3559).
(2) 4-Phospho-L-aspartate => L-Aspartate 4-semialdehyde. L-Aspartate 4-semialdehyde + Orthophosphate + NADP+ <=> 4-Phospho-L-aspartate + NADPH + H+ (R02291, EC 1.2.1.11). Catalysed by aspartate-semialdehyde dehydrogenase: asd (BCE33L2185), asd (BCE33L3560).
(3) L-Aspartate 4-semialdehyde <=> L-Homoserine. L-Homoserine + NAD+ <=> L-Aspartate 4-semialdehyde + NADH + H+ (R01773, EC 1.1.1.3). Catalysed by homoserine dehydrogenase: hom (BCE33L1782), hom (BCE33L2354), hom (BCE33L5102). Alternatively: L-Homoserine + NADP+ <=> L-Aspartate 4-semialdehyde + NADPH + H+ (R01775, EC 1.1.1.3). Catalysed by homoserine dehydrogenase: hom.
(4) L-Homoserine <=> O-Succinyl-L-homoserine. Succinyl-CoA + L-Homoserine <=> CoA + O-Succinyl-L-homoserine (R01777, EC 2.3.1.46). Catalysed by homoserine O-acetyltransferase/O-succinyltransferase: metX (BCE33L4482); homoserine O-succinyltransferase/O-acetyltransferase: metA (BCE33L5103).
(5) O-Succinyl-L-homoserine => L-Cystathionine. O-Succinyl-L-homoserine + L-Cysteine <=> L-Cystathionine + Succinate (R03260, EC 2.5.1.48). Catalysed by cystathionine gamma-synthase: metC (BCE33L4007).
(6) From the product of step 3: L-Homoserine => O-Phospho-L-homoserine. ATP + L-Homoserine <=> ADP + O-Phospho-L-homoserine (R01771, EC 2.7.1.39). Catalysed by homoserine kinase: thrB (BCE33L1784).
(7) O-Phospho-L-homoserine => L-Cystathionine. Reaction R13363. No gene is listed for this step.
(8) L-Cystathionine => L-Homocysteine. L-Cystathionine + H2O <=> L-Homocysteine + Ammonia + Pyruvate (R01286, EC 4.4.1.13). Catalysed by cysteine-S-conjugate beta-lyase: metC (BCE33L4008); cysteine-S-conjugate beta-lyase: patB (BCE33L4638).
(9) L-Homocysteine => L-Methionine. 5-Methyltetrahydrofolate + L-Homocysteine <=> Tetrahydrofolate + L-Methionine (R00946, EC 2.1.1.13). Catalysed by 5-methyltetrahydrofolate--homocysteine methyltransferase: metH (BCE33L4005); methionine synthase / methylenetetrahydrofolate reductase (NADH): metE (BCE33L4006). Alternatively: 5-Methyltetrahydropteroyltri-L-glutamate + L-Homocysteine <=> Tetrahydropteroyltri-L-glutamate + L-Methionine (R04405, EC 2.1.1.14). Catalysed by 5-methyltetrahydropteroyltriglutamate--homocysteine methyltransferase: metE (BCE33L3760).

## Reaction sequence 3
(1) L-Methionine => S-Adenosyl-L-methionine. Reaction R00177 (metK), as in step 1 of reaction sequence 1.
(2) S-Adenosyl-L-methionine <=> S-Adenosyl-L-homocysteine (R10404, EC 2.1.1.-). Catalysed by putative AdoMet-dependent methyltransferase: BCE33L4119.
(3) S-Adenosyl-L-homocysteine => S-Ribosyl-L-homocysteine. S-Adenosyl-L-homocysteine + H2O <=> S-Ribosyl-L-homocysteine + Adenine (R00194, EC 3.2.2.9). Catalysed by adenosylhomocysteine nucleosidase: pfs, BCE33L2594, BCE33L2595, mtnA.
(4) S-Ribosyl-L-homocysteine => L-Homocysteine. S-Ribosyl-L-homocysteine <=> (S)-4,5-Dihydroxypentane-2,3-dione + L-Homocysteine (R01291, EC 4.4.1.21). Catalysed by S-ribosylhomocysteine lyase: luxS (BCE33L4544).
(5) L-Homocysteine => L-Cystathionine. O-Acetyl-L-serine + L-Homocysteine <=> L-Cystathionine + Acetate (R10305, EC 2.5.1.134). Catalysed by cystathionine beta-synthase (O-acetyl-L-serine): cysM (BCE33L4117).
(6) L-Cystathionine <=> L-Cysteine. L-Cystathionine + H2O <=> L-Cysteine + Ammonia + 2-Oxobutanoate (R01001, EC 4.4.1.1). Catalysed by cystathionine gamma-lyase / homocysteine desulfhydrase: metC (BCE33L4116).

## Reaction sequence 4
(1) L-Serine <=> O-Acetyl-L-serine. L-Serine + Acetyl-CoA <=> O-Acetyl-L-serine + CoA (R00586, EC 2.3.1.30). Catalysed by serine O-acetyltransferase: cysE (BCE33L0084), sat (BCE33L4978).
(2) O-Acetyl-L-serine + Hydrogen sulfide => L-Cysteine. O-Acetyl-L-serine + Hydrogen sulfide <=> L-Cysteine + Acetate (R00897, EC 2.5.1.47). Catalysed by cysteine synthase: cysK (BCE33L0063), cysK (BCE33L1653).

## Further reactions
- L-Methionine => Methanethiol. L-Methionine + H2O <=> Methanethiol + Ammonia + 2-Oxobutanoate (R00654, EC 4.4.1.11). Catalysed by methionine-gamma-lyase: megL (BCE33L4398).
- Methanethiol => L-Methionine. O-Acetyl-L-homoserine + Methanethiol <=> L-Methionine + Acetate (R00651, EC 2.5.1.49). Catalysed by O-acetylhomoserine (thiol)-lyase: cysD (BCE33L5104).
- 4-Methylthio-2-oxobutanoic acid => L-Methionine. L-Methionine + H2O + Oxygen <=> 4-Methylthio-2-oxobutanoic acid + Ammonia + Hydrogen peroxide (R00648, EC 1.4.3.2). Catalysed by L-amino-acid oxidase: BCE33L1742, BCE33L1830.
- 5'-Methylthioadenosine => 5'-S-Methyl-5'-thioinosine. 5'-Methylthioadenosine + H2O <=> 5'-S-Methyl-5'-thioinosine + Ammonia (R09660, EC 3.5.4.31). Catalysed by 5-methylthioadenosine/S-adenosylhomocysteine deaminase: BCE33L1681.
- 1,2-Dihydroxy-5-(methylthio)pent-1-en-3-one => 3-(Methylthio)propanoate. 1,2-Dihydroxy-5-(methylthio)pent-1-en-3-one + Oxygen <=> 3-(Methylthio)propanoate + Formate + CO (R07363, EC 1.13.11.53). Catalysed by 1,2-dihydroxy-3-keto-5-methylthiopentene dioxygenase: BCE33L3796.
- S-Inosyl-L-homocysteine => S-Adenosyl-L-homocysteine. S-Adenosyl-L-homocysteine + H2O <=> S-Inosyl-L-homocysteine + Ammonia (R00193, EC 3.5.4.28). Catalysed by 5-methylthioadenosine/S-adenosylhomocysteine deaminase: BCE33L1681.
- L-Homoserine => O-Acetyl-L-homoserine. Acetyl-CoA + L-Homoserine <=> CoA + O-Acetyl-L-homoserine (R01776, EC 2.3.1.31). Catalysed by homoserine O-acetyltransferase/O-succinyltransferase: metX; homoserine O-succinyltransferase/O-acetyltransferase: metA.
- O-Acetyl-L-homoserine => L-Homocysteine. O-Acetyl-L-homoserine + Hydrogen sulfide <=> L-Homocysteine + Acetate (R01287, EC 2.5.1.49). Catalysed by O-acetylhomoserine (thiol)-lyase: cysD.
- O-Acetyl-L-homoserine => L-Homocysteine. O-Acetyl-L-homoserine + Thiosulfate + Thioredoxin + H+ <=> L-Homocysteine + Sulfite + Thioredoxin disulfide + Acetate (R02026). Catalysed by cystathionine gamma-synthase: metC; O-acetylhomoserine (thiol)-lyase: cysD.
- O-Acetyl-L-homoserine => L-Cystathionine. O-Acetyl-L-homoserine + L-Cysteine <=> L-Cystathionine + Acetate (R03217, EC 2.5.1.48). Catalysed by cystathionine gamma-synthase: metC.
- O-Succinyl-L-homoserine => 2-Oxobutanoate. O-Succinyl-L-homoserine + H2O <=> 2-Oxobutanoate + Succinate + Ammonia (R00999, EC 2.5.1.48). Catalysed by cystathionine gamma-synthase: metC.
- 2-Oxobutanoate <=> (S)-2-Aminobutanoate. (S)-2-Aminobutanoate + 2-Oxoglutarate <=> 2-Oxobutanoate + L-Glutamate (R10991, EC 2.6.1.42). Catalysed by branched-chain amino acid aminotransferase: ilvE (BCE33L1281), ilvE (BCE33L1665).
- O-Succinyl-L-homoserine => L-Homocysteine. O-Succinyl-L-homoserine + Hydrogen sulfide <=> L-Homocysteine + Succinate (R01288, EC 2.5.1.48). Catalysed by cystathionine gamma-synthase: metC.
- L-Cysteine <=> Pyruvate. L-Cysteine + H2O <=> Hydrogen sulfide + Pyruvate + Ammonia (R00782, EC 4.4.1.1, 4.4.1.13). Catalysed by cysteine-S-conjugate beta-lyase: metC; cysteine-S-conjugate beta-lyase: patB; cystathionine gamma-lyase / homocysteine desulfhydrase: metC.
- 3-Sulfino-L-alanine => 3-Sulfinylpyruvate. 3-Sulfino-L-alanine + 2-Oxoglutarate <=> 3-Sulfinylpyruvate + L-Glutamate (R02619, EC 2.6.1.1). Catalysed by aspartate aminotransferase: aspB (BCE33L1427).
- Mercaptopyruvate => 3-Mercaptolactate. 3-Mercaptolactate + NAD+ <=> Mercaptopyruvate + NADH + H+ (R03104, EC 1.1.1.27). Catalysed by L-lactate dehydrogenase: ldh (BCE33L1741), ldhP (BCE33L4624), ldhB (BCE33L4723).
- Mercaptopyruvate => Pyruvate. Mercaptopyruvate + Thioredoxin <=> Hydrogen sulfide + Pyruvate + Thioredoxin disulfide (R03105, EC 2.8.1.2). Catalysed by thiosulfate/3-mercaptopyruvate sulfurtransferase: BCE33L1455.
- L-Cysteine <=> Mercaptopyruvate. L-Cysteine + 2-Oxoglutarate <=> Mercaptopyruvate + Glutamate (R00896, EC 2.6.1.1). Catalysed by aspartate aminotransferase: aspB.
- L-Cysteate <=> 3-Sulfopyruvate. L-Cysteate + 2-Oxoglutarate <=> 3-Sulfopyruvate + L-Glutamate (R02433, EC 2.6.1.1). Catalysed by aspartate aminotransferase: aspB.
- L-Cysteine <=> D-Cysteine (R00903, EC 5.1.1.10). Catalysed by amino-acid racemase: racD (BCE33L2006), BCE33L4503.
- D-Cysteine => Pyruvate. D-Cysteine + H2O <=> Hydrogen sulfide + Ammonia + Pyruvate (R01874, EC 4.4.1.15). Catalysed by D-cysteine desulfhydrase: BCE33L2930.
- L-Cystine => Thiocysteine. L-Cystine + H2O <=> Pyruvate + Ammonia + Thiocysteine (R02408, EC 4.4.1.1, 4.4.1.13). Catalysed by cysteine-S-conjugate beta-lyase: metC; cysteine-S-conjugate beta-lyase: patB; cystathionine gamma-lyase / homocysteine desulfhydrase: metC.
- L-Serine => Dehydroalanine. L-Serine <=> Dehydroalanine + H2O (R00590, EC 4.3.1.17). Catalysed by L-serine dehydratase: sdhA (BCE33L3892), sdhB (BCE33L3893).
- O-Phospho-L-serine <=> 3-Phosphonooxypyruvate. O-Phospho-L-serine + 2-Oxoglutarate <=> 3-Phosphonooxypyruvate + L-Glutamate (R04173, EC 2.6.1.52). Catalysed by phosphoserine aminotransferase: serC (BCE33L2969).
- 3-Phosphonooxypyruvate <=> 3-Phospho-D-glycerate. 3-Phospho-D-glycerate + NAD+ <=> 3-Phosphonooxypyruvate + NADH + H+ (R01513, EC 1.1.1.95). Catalysed by D-3-phosphoglycerate dehydrogenase / 2-oxoglutarate reductase: serA (BCE33L2968).
- O-Phospho-L-serine => L-Cysteine. O-Phospho-L-serine + Hydrogen sulfide <=> L-Cysteine + Orthophosphate (R07274, EC 2.5.1.47). Catalysed by cysteine synthase: cysK.
- L-Methionine S-oxide => L-Methionine. L-Methionine + Thioredoxin disulfide + H2O <=> L-Methionine S-oxide + Thioredoxin (R02025, EC 1.8.4.14). Catalysed by L-methionine (R)-S-oxide reductase: conserved hypothetical protein (BCE33L4397).
- (2R)-3-Sulfolactate <=> 3-Sulfopyruvate. (2R)-3-Sulfolactate + NAD+ <=> 3-Sulfopyruvate + NADH + H+ (R07136, EC 1.1.1.37). Catalysed by malate dehydrogenase: mdh (BCE33L4333).

## Compounds on the reference map, across all species
S-Adenosyl-L-methionine; S-Adenosyl-L-homocysteine; Pyruvate; L-Alanine; L-Aspartate; Glutathione; Sulfate; L-Serine; L-Methionine; Sulfite; L-Cysteine; 2-Oxobutanoate; L-Homocysteine; 5'-Methylthioadenosine; 3-Phospho-D-glycerate; L-Homoserine; Hydrogen sulfide; Methanethiol; L-Aspartate 4-semialdehyde; L-Cystine; L-Cysteate; 3-Sulfino-L-alanine; D-Cysteine; Mercaptopyruvate; O-Acetyl-L-serine; O-Phospho-L-serine; O-Acetyl-L-homoserine; O-Phospho-L-homoserine; O-Succinyl-L-homoserine; S-Adenosylmethioninamine; 4-Methylthio-2-oxobutanoic acid; 1-Aminocyclopropane-1-carboxylate; L-Homocystine; Thiocysteine; Dehydroalanine; L-Cystathionine; (S)-2-Aminobutanoate; L-Methionine S-oxide; 4-Phospho-L-aspartate; 5-Methylthio-D-ribose; N-Formylmethionine; 3-Phosphonooxypyruvate; S-Inosyl-L-homocysteine; S-Ribosyl-L-homocysteine; S-Methyl-5-thio-D-ribose 1-phosphate; S-Methyl-5-thio-D-ribulose 1-phosphate; Nicotianamine; Aminoacyl-L-methionine; S-Glutathionyl-L-cysteine; 3-Sulfinylpyruvate; 3-Sulfopyruvate; 3-Mercaptolactate; S-Sulfo-L-cysteine; Ethylene; 3-(Methylthio)propanoate; Sulfur dioxide; 1-Deoxy-D-xylulose 5-phosphate; HSO3-; (S)-3-Sulfolactate; (2R)-3-Sulfolactate; 1,2-Dihydroxy-5-(methylthio)pent-1-en-3-one; 2,3-Diketo-5-methylthiopentyl-1-phosphate; 2-Hydroxy-3-keto-5-methylthiopentenyl-1-phosphate; N-Acyl-L-homoserine lactone; 5'-S-Methyl-5'-thioinosine; gamma-L-Glutamyl-L-2-aminobutyrate; Ophthalmate; S-Methyl-1-thio-D-xylulose 5-phosphate

This pathway is Cysteine and methionine metabolism - Bacillus cereus E33L.
KEGG pathway bcz00270
Class: Metabolism > Amino acid metabolism

Cysteine and methionine are sulfur-containing amino acids. Cysteine is synthesized from serine through different pathways in different organism groups. In bacteria and plants, cysteine is converted from serine (via acetylserine) by transfer of hydrogen sulfide. In animals, methionine-derived homocysteine is used as sulfur source and its condensation product with serine (cystathionine) is converted to cysteine. Cysteine is metabolized to pyruvate in multiple routes. Methionine is an essential amino acid, which animals cannot synthesize. In bacteria and plants, methionine is synthesized from aspartate. S-Adenosylmethionine (SAM), synthesized from methionine and ATP, is a methyl group donor in many important transfer reactions including DNA methylation for regulation of gene expression. SAM may also be used to regenerate methionine in the methionine salvage pathway.

## Modules complete in this genome
- Cysteine biosynthesis, serine => cysteine (M00021)
- Methionine salvage pathway (M00034)
- Methionine biosynthesis, aspartate => homoserine => methionine (M00017)
- Cysteine biosynthesis, methionine => cysteine (M00609)

## Related pathways
- Glycolysis / Gluconeogenesis; Alanine, aspartate and glutamate metabolism; Glycine, serine and threonine metabolism; Valine, leucine and isoleucine biosynthesis; Taurine and hypotaurine metabolism; Glutathione metabolism; Pyruvate metabolism; Propanoate metabolism; Pantothenate and CoA biosynthesis; Terpenoid backbone biosynthesis; Sulfur metabolism
